A KEGG organism pathway
Organism: Aeromonas hydrophila pc104A (Prokaryotes > Bacteria > other Gammaproteobacteria > Aeromonas)
The steps and any description are KEGG's general ones. This genome's genes are matched to them by orthology.

Reaction sequence 1:
Step 1: L-Aspartate => Iminoaspartate. L-Aspartate + Oxygen <=> Iminoaspartate + Hydrogen peroxide (R00481, EC 1.4.3.16). Catalysed by L-aspartate oxidase: V429_04230.
Step 2: Iminoaspartate => Quinolinate. Quinolinate + 2 H2O + Orthophosphate <=> Iminoaspartate + Glycerone phosphate (R04292, EC 2.5.1.72). Catalysed by quinolinate synthase: V429_19920.
Step 3: Quinolinate => Nicotinate D-ribonucleotide. Nicotinate D-ribonucleotide + Diphosphate + CO2 <=> Quinolinate + 5-Phospho-alpha-D-ribose 1-diphosphate (R03348, EC 2.4.2.19). Catalysed by nicotinate-nucleotide pyrophosphorylase (carboxylating): V429_21395.
Step 4: Nicotinate D-ribonucleotide <=> Deamino-NAD+. ATP + Nicotinate D-ribonucleotide <=> Diphosphate + Deamino-NAD+ (R03005, EC 2.7.7.18). Catalysed by nicotinate-nucleotide adenylyltransferase: V429_18090.
Step 5: Deamino-NAD+ => NAD+. ATP + Deamino-NAD+ + L-Glutamine + H2O <=> AMP + Diphosphate + NAD+ + L-Glutamate (R00257, EC 6.3.5.1). Catalysed by NAD+ synthase (glutamine-hydrolysing): V429_03730.

Further reactions:
Succinate semialdehyde => Succinate. Succinate semialdehyde + NAD+ + H2O <=> Succinate + NADH + H+ (R00713, EC 1.2.1.16). Catalysed by succinate-semialdehyde dehydrogenase / glutarate-semialdehyde dehydrogenase: gabD (V429_16755).
Succinate semialdehyde => Succinate. Succinate semialdehyde + NADP+ + H2O <=> Succinate + NADPH + H+ (R00714, EC 1.2.1.16, 1.2.1.79). Catalysed by succinate-semialdehyde dehydrogenase / glutarate-semialdehyde dehydrogenase: gabD.
Nicotinate D-ribonucleotide <=> Nicotinate. Nicotinate D-ribonucleotide + Diphosphate + ADP + Orthophosphate <=> Nicotinate + 5-Phospho-alpha-D-ribose 1-diphosphate + ATP + H2O + H+ (R01724, EC 6.3.4.21). Catalysed by nicotinate phosphoribosyltransferase: V429_22965.
Nicotinate D-ribonucleotide => Nicotinate D-ribonucleoside. Nicotinate D-ribonucleotide + H2O <=> Nicotinate D-ribonucleoside + Orthophosphate (R03346, EC 3.1.3.5). Catalysed by 5'-nucleotidase: V429_10655, V429_17615; 5'-nucleotidase: V429_14585; 5'/3'-nucleotidase: V429_04395; 5'-nucleotidase / UDP-sugar diphosphatase: V429_05605.
Nicotinate D-ribonucleoside <=> Nicotinate. Nicotinate D-ribonucleoside + Orthophosphate <=> Nicotinate + alpha-D-Ribose 1-phosphate + H+ (R02295, EC 2.4.2.1). Catalysed by purine-nucleoside phosphorylase: V429_05355; purine-nucleoside phosphorylase: deoD (V429_16825), deoD (V429_20230).
Deamino-NAD+ => Nicotinate D-ribonucleotide. Deamino-NAD+ + H2O <=> AMP + Nicotinate D-ribonucleotide (R03004, EC 3.6.1.22, 3.6.1.9). Catalysed by NAD+ diphosphatase: nudC (V429_04150); nucleoside triphosphate diphosphatase: mazG (V429_04360).
Nicotinamide => Nicotinate. Nicotinamide + H2O <=> Nicotinate + Ammonia (R01268, EC 3.5.1.19). Catalysed by nicotinamidase/pyrazinamidase: V429_22960.
NAD+ => Nicotinamide D-ribonucleotide. NAD+ + H2O <=> AMP + Nicotinamide D-ribonucleotide (R00103, EC 3.6.1.22, 3.6.1.9). Catalysed by NAD+ diphosphatase: nudC; nucleoside triphosphate diphosphatase: mazG.
Nicotinamide D-ribonucleotide <=> NAD+. ATP + Nicotinamide D-ribonucleotide <=> Diphosphate + NAD+ (R00137, EC 2.7.7.18). Catalysed by nicotinate-nucleotide adenylyltransferase: V429_18090.
NAD+ => NADP+. ATP + NAD+ <=> ADP + NADP+ (R00104, EC 2.7.1.23). Catalysed by NAD+ kinase: ppnK (V429_16680).
NAD+ => Nicotinamide. NAD+ + Histone N6-acetyl-L-lysine + H2O <=> Nicotinamide + Histone-L-lysine + O-Acetyl-ADP-ribose + H+ (R10633, EC 2.3.1.286). Catalysed by NAD-dependent protein deacetylase/lipoamidase: V429_11715.
NAD+ => Nicotinamide. NAD+ + Protein N6-acetyl-L-lysine + H2O <=> Nicotinamide + Protein lysine + O-Acetyl-ADP-ribose + H+ (R10634, EC 2.3.1.286). Catalysed by NAD-dependent protein deacetylase/lipoamidase: V429_11715.
NAD+ <=> NADP+. NADPH + NAD+ + H+ <=> NADP+ + NADH + H+ (R13176, EC 7.1.1.1). Catalysed by proton-translocating NAD(P)+ transhydrogenase subunit alpha: pntA (V429_22485); proton-translocating NAD(P)+ transhydrogenase subunit beta: pntB (V429_22480).
Nicotinamide D-ribonucleotide => Nicotinate D-ribonucleotide. Nicotinamide D-ribonucleotide + H2O <=> Nicotinate D-ribonucleotide + Ammonia (R02322, EC 3.5.1.42). Catalysed by nicotinamide-nucleotide amidase: V429_20630.
Nicotinamide D-ribonucleotide => Nicotinamide-beta-riboside. Nicotinamide D-ribonucleotide + H2O <=> Nicotinamide-beta-riboside + Orthophosphate (R02323, EC 3.1.3.5). Catalysed by 5'-nucleotidase: V429_10655, V429_17615; 5'-nucleotidase: V429_14585; 5'/3'-nucleotidase: V429_04395; 5'-nucleotidase / UDP-sugar diphosphatase: V429_05605.
Nicotinamide-beta-riboside <=> Nicotinamide. Nicotinamide-beta-riboside + Orthophosphate <=> Nicotinamide + alpha-D-Ribose 1-phosphate (R02294, EC 2.4.2.1). Catalysed by purine-nucleoside phosphorylase: V429_05355; purine-nucleoside phosphorylase: deoD.

Name of this pathway: Nicotinate and nicotinamide metabolism - Aeromonas hydrophila pc104A
KEGG pathway ahp00760
Class: Metabolism > Metabolism of cofactors and vitamins

Modules complete in this genome:
NAD biosynthesis, aspartate => quinolinate => NAD (M00115)
